One subsystem of AGORA2 Streptococcus agalactiae GB00555, a genome-scale metabolic model of Streptococcus agalactiae GB00555, version 2.01: 3 reactions and 1 gene.

reaction | equation | compartment | EC | gene rule | PMID
3-Hydroxy-OPC4-CoA :NAD+ Oxidoreductase | 3-Hydroxy-OPC4-CoA + NAD+ ⇌ 3-Oxo-OPC4-CoA + H+ + NADH | cytosol | - | SAG0328_RS116100 | -
3-Hydroxy-OPC6-CoA:NAD+ Oxidoreductase | 3-Hydroxy-OPC6-CoA + NAD+ ⇌ 3-Oxo-OPC6-CoA + H+ + NADH | cytosol | - | SAG0328_RS116100 | -
3-Hydroxy-OPC8-CoA:NAD+ Oxidoreductase | 3-Hydroxy-OPC8-CoA + NAD+ ⇌ 3-Oxo-OPC8-CoA + H+ + NADH | cytosol | - | SAG0328_RS116100 | -

Subsystem: Fatty acid biosynthesis